One subsystem of Path2Models BMID000000140684, a genome-scale metabolic model of Acinetobacter baumannii (strain AB307-0294): 2 reactions and 6 genes.
The model assigns no subsystems; reactions are grouped by the KEGG pathway of their KEGG reaction, so a group may be only a fragment of its pathway. Arrows are two-way because the pipeline did not curate directions.

reaction | equation | compartment | EC | gene rule | PMID
FMNH2:NADP+ oxidoreductase | 2 H(+) + flavin mononucleotide + NADPH <=> FMNH2 + NADP(+) | intracellular | 1.5.1.-, 1.5.1.29, 1.5.1.38, 1.5.1.39 | ABBFA_000176 or MetaCyc_GKC3_178_MONOMER or MetaCyc_GKC3_3502_MONOMER | -
FMNH2:NAD+ oxidoreductase | 2 H(+) + NADH(2-) + flavin mononucleotide <=> FMNH2 + NAD(+) | intracellular | 1.5.1.-, 1.5.1.29, 1.5.1.39, 1.5.1.41, 1.5.1.42 | ABBFA_000176 or MetaCyc_GKC3_1601_MONOMER or MetaCyc_GKC3_1756_MONOMER or MetaCyc_GKC3_2169_MONOMER | -

Genes: ABBFA_000176, MetaCyc_GKC3_178_MONOMER, MetaCyc_GKC3_3502_MONOMER, MetaCyc_GKC3_1601_MONOMER, MetaCyc_GKC3_1756_MONOMER, MetaCyc_GKC3_2169_MONOMER

Subsystem: Butirosin and neomycin biosynthesis